KB1 (AGStecher/OMM12-Resource): pyrimidine deoxyribonucleotides de novo biosynthesis IV
Organism: Enterococcus faecalis
35 reactions and 25 genes.

1. ATP phosphohydrolase (protein-secreting), EC 7.1.2.2, 3.6.3.14
   H2O + ATP => Phosphate + H+ + ADP  (cytosol)
   Genes: ((QQR12124_1 or QQR12897_1) and QQR12899_1) or QQR11448_1 or QQR11530_1 or QQR11651_1 or QQR11654_1 or QQR11655_1 or QQR11755_1 or QQR12211_1 or QQR12340_1 or QQR12341_1 or QQR12362_1 or QQR12363_1 or QQR12608_1 or QQR12834_1 or QQR12912_1 or QQR12913_1 or QQR12969_1 or QQR13004_1 or QQR13015_1
   KEGG R00086; MetaNetX MNXR96131

2. ATP:2'-deoxy-5-hydroxymethylcytidine-5'-diphosphate phosphotransferase, EC 2.7.4.6
   ATP + 2'-Deoxy-5-hydroxymethylcytidine-5'-diphosphate <=> ADP + 2'-Deoxy-5-hydroxymethylcytidine-5'-triphosphate  (cytosol)
   KEGG R00139; MetaNetX MNXR106405

3. ATP:UDP phosphotransferase, EC 2.7.4.6
   ATP + UDP <=> ADP + UTP  (cytosol)
   KEGG R00156; MetaNetX MNXR101935

4. UTP phosphohydrolase, EC 3.6.1.15
   H2O + UTP => Phosphate + H+ + UDP  (cytosol)
   Genes: QQR11448_1
   KEGG R00159; MetaNetX MNXR101933

5. ATP:GDP phosphotransferase, EC 2.7.4.6
   ATP + GDP <=> ADP + GTP  (cytosol)
   KEGG R00330; MetaNetX MNXR96119

6. GTP phosphohydrolase (vesicle-releasing), EC 3.6.1.15
   H2O + GTP => Phosphate + H+ + GDP  (cytosol)
   Genes: QQR11448_1
   KEGG R00335; MetaNetX MNXR102043

7. Thiamin diphosphate phosphohydrolase, EC 3.6.1.15
   H2O + TPP => Phosphate + 2 H+ + Thiamine phosphate  (cytosol)
   Genes: QQR11448_1
   KEGG R00615; MetaNetX MNXR104756

8. ATP:dUMP phosphotransferase, EC 2.7.4.12, 2.7.4.13, 2.7.4.9
   H+ + ATP + dUMP <=> ADP + dUDP  (cytosol)
   Genes: QQR11155_1
   KEGG R02098; MetaNetX MNXR105160

9. ATP:dUDP phosphotransferase, EC 2.7.4.6
   ATP + dUDP <=> ADP + dUTP  (cytosol)
   KEGG R02331; MetaNetX MNXR101938

10. dUTP nucleotidohydrolase, EC 3.6.1.15
   H2O + dUTP => Phosphate + H+ + dUDP  (cytosol)
   Genes: QQR11448_1
   KEGG R02330; MetaNetX MNXR102047

11. 5,10-Methylenetetrahydrofolate:dUMP C-methyltransferase, EC 2.1.1.45
   5-10-Methylenetetrahydrofolate + dUMP => Dihydrofolate + dTMP  (cytosol)
   Genes: QQR12198_1
   KEGG R02101; MetaNetX MNXR104889

12. ATP:dTMP phosphotransferase, EC 2.7.4.12, 2.7.4.13, 2.7.4.9
   H+ + ATP + dTMP <=> ADP + dTDP  (cytosol)
   Genes: QQR11155_1
   KEGG R02094; MetaNetX MNXR97804

13. ATP:dTDP phosphotransferase, EC 2.7.4.6
   ATP + dTDP <=> ADP + TTP  (cytosol)
   KEGG R02093; MetaNetX MNXR101937

14. NUCLEOSIDE-TRIPHOSPHATASE-RXN, EC 3.6.1.15
   H2O + TTP => Phosphate + H+ + dTDP  (cytosol)
   Genes: QQR11448_1

15. TMDSf, EC 2.1.1.45
   5-10-Methylenetetrahydrofolate + dUMP + FMNH2 <=> H+ + FMN + Tetrahydrofolate + dTMP  (cytosol)
   Genes: QQR12198_1

16. nucleoside-triphosphatase (XTP), EC 3.6.1.15
   H2O + XTP => Phosphate + H+ + XDP  (cytosol)
   Genes: QQR11448_1
   MetaNetX MNXR102041

17. ATP:nucleoside-diphosphate phosphotransferase, EC 2.7.4.6
   ATP + NDP <=> ADP + NTP  (cytosol)
   KEGG R00331; MetaNetX MNXR106478

18. NTP phosphohydrolase, EC 3.6.1.15
   H2O + NTP => Phosphate + H+ + NDP  (cytosol)
   Genes: QQR11448_1
   KEGG R02319; MetaNetX MNXR107440

19. CTP phosphohydrolase, EC 3.6.1.15
   H2O + CTP => Phosphate + H+ + CDP  (cytosol)
   Genes: QQR11448_1
   KEGG R00569; MetaNetX MNXR102045

20. ATP:CDP phosphotransferase, EC 2.7.4.6
   ATP + CDP <=> ADP + CTP  (cytosol)
   KEGG R00570; MetaNetX MNXR101936

21. 2'-Deoxycytidine diphosphate:oxidized-thioredoxin 2'-oxidoreductase, EC 1.17.4.1
   CDP + trdrd => H2O + dCDP + trdox  (cytosol)
   Genes: QQR11377_1 and QQR11378_1
   KEGG R02024; MetaNetX MNXR104064

22. ATP:dCDP phosphotransferase, EC 2.7.4.6
   ATP + dCDP <=> ADP + dCTP  (cytosol)
   KEGG R02326; MetaNetX MNXR101939

23. nucleoside triphosphate phosphohydrolase, EC 3.6.1.15
   H2O + dCTP => Phosphate + H+ + dCDP  (cytosol)
   Genes: QQR11448_1
   MetaNetX MNXR102046

24. 2'-Deoxyribonucleoside diphosphate:oxidized-thioredoxin 2'-oxidoreductase, EC 1.17.4.1
   H2O + trdox + 2'-Deoxyribonucleoside diphosphate <=> trdrd + Ribonucleoside diphosphate  (cytosol)
   Genes: QQR11377_1 and QQR11378_1
   KEGG R04294; MetaNetX MNXR108790

25. 2'-Deoxyadenosine 5'-diphosphate:oxidized-thioredoxin 2'-oxidoreductase, EC 1.17.4.1
   ADP + trdrd => H2O + dADP + trdox  (cytosol)
   Genes: QQR11377_1 and QQR11378_1
   KEGG R02017; MetaNetX MNXR104060

26. ATP:dADP phosphotransferase, EC 2.7.4.6
   ATP + dADP <=> ADP + dATP  (cytosol)
   KEGG R01137; MetaNetX MNXR101940

27. nucleoside triphosphate phosphohydrolase, EC 3.6.1.15
   H2O + dATP => Phosphate + H+ + dADP  (cytosol)
   Genes: QQR11448_1
   MetaNetX MNXR102042

28. 2'-Deoxyguanosine 5'-diphosphate:oxidized-thioredoxin 2'-oxidoreductase, EC 1.17.4.1
   GDP + trdrd => H2O + dGDP + trdox  (cytosol)
   Genes: QQR11377_1 and QQR11378_1
   KEGG R02019; MetaNetX MNXR104062

29. ATP:dGDP phosphotransferase, EC 2.7.4.6
   ATP + dGDP <=> ADP + dGTP  (cytosol)
   KEGG R01857; MetaNetX MNXR96118

30. nucleoside triphosphate phosphohydrolase, EC 3.6.1.15
   H2O + dGTP => Phosphate + H+ + dGDP  (cytosol)
   Genes: QQR11448_1
   MetaNetX MNXR102044

31. 2'-Deoxyuridine 5'-diphosphate:oxidized-thioredoxin 2'-oxidoreductase, EC 1.17.4.1
   UDP + trdrd => H2O + dUDP + trdox  (cytosol)
   Genes: QQR11377_1 and QQR11378_1
   KEGG R02018; MetaNetX MNXR104066

32. ITP phosphohydrolase, EC 3.6.1.15
   H2O + ITP => Phosphate + H+ + IDP  (cytosol)
   Genes: QQR11448_1
   KEGG R00719; MetaNetX MNXR100892

33. ATP:IDP phosphotransferase, EC 2.7.4.6
   ATP + IDP <=> ADP + ITP  (cytosol)
   KEGG R00722; MetaNetX MNXR101941

34. ATP:dIDP phosphotransferase, EC 2.7.4.6
   ATP + dIDP <=> ADP + dITP  (cytosol)
   KEGG R03530; MetaNetX MNXR101934

35. nucleoside-triphosphatase (dITP), EC 3.6.1.15
   H2O + dITP => Phosphate + H+ + dIDP  (cytosol)
   Genes: QQR11448_1

Genes: QQR12124_1, QQR12897_1, QQR12899_1, QQR11448_1, QQR11530_1, QQR11651_1, QQR11654_1, QQR11655_1, QQR11755_1, QQR12211_1, QQR12340_1, QQR12341_1, QQR12362_1, QQR12363_1, QQR12608_1, QQR12834_1, QQR12912_1, QQR12913_1, QQR12969_1, QQR13004_1, QQR13015_1, QQR11155_1, QQR12198_1, QQR11377_1, QQR11378_1